Cardiolipin Biosynthesis CL(i-12:0/i-22:0/i-19:0/i-22:0) (SMP0054543, PW055451)

Organism: Homo sapiens
Category: Disease

Summary:
Cardiolipin (CL) is an important component of the inner mitochondrial membrane where it constitutes about 20% of the total lipid composition. It is essential for the optimal function of numerous enzymes that are involved in mitochondrial energy metabolism. (Wikipedia) Cardiolipin biosynthesis occurs mainly in the mitochondria, but there also exists an alternative synthesis route for CDP-diacylglycerol that takes place in the endoplasmic reticulum. This second route may supplement this pathway. All membrane-localized enzymes are coloured dark green in the image. First, dihydroxyacetone phosphate (or glycerone phosphate) from glycolysis is used by the cytosolic enzyme glycerol-3-phosphate dehydrogenase [NAD(+)] to synthesize sn-glycerol 3-phosphate. Second, the mitochondrial outer membrane enzyme glycerol-3-phosphate acyltransferase esterifies an acyl-group to the sn-1 position of sn-glycerol 3-phosphate to form 1-acyl-sn-glycerol 3-phosphate (lysophosphatidic acid or LPA). Third, the enzyme 1-acyl-sn-glycerol-3-phosphate acyltransferase converts LPA into phosphatidic acid (PA or 1,2-diacyl-sn-glycerol 3-phosphate) by esterifying an acyl-group to the sn-2 position of the glycerol backbone. PA is then transferred to the inner mitochondrial membrane to continue cardiolipin synthesis. Fourth, magnesium-dependent phosphatidate cytidylyltransferase catalyzes the conversion of PA into CDP-diacylglycerol. Fifth, CDP-diacylglycerol--glycerol-3-phosphate 3-phosphatidyltransferase synthesizes phosphatidylglycerophosphate (PGP). Sixth, phosphatidylglycerophosphatase and protein-tyrosine phosphatase dephosphorylates PGP to form phosphatidylglycerol (PG). Last, cardiolipin synthase catalyzes the synthesis of cardiolipin by transferring a phosphatidyl group from a second CDP-diacylglycerol to PG. It requires a divalent metal cation cofactor. Newly synthesized cardiolipins undergo remodeling, a process carried out by the enzyme tafazzin. A mutated tafazzin gene disrupts this post-synthetic remodeling and causes Barth syndrome (BTHS), an X-linked human disease (PMID: 16973164). BTHS patients seem to lack acyl specificity and consequently, many potential cardiolipin species can exist (PMID: 16226238).

Reactions:
1. NADH + Dihydroxyacetone phosphate + Hydrogen Ion => NAD + Glycerol 3-phosphate; catalysed by Glycerol-3-phosphate dehydrogenase [NAD(+)], cytoplasmic (GPD1)
2. Isododecanoyl-CoA + Glycerol 3-phosphate => Coenzyme A + LPA(i-12:0/0:0); catalysed by Glycerol-3-phosphate acyltransferase 1, mitochondrial (GPAM)
3. LPA(i-12:0/0:0) + Isodocosanoyl-CoA => Coenzyme A + PA(i-12:0/i-22:0); catalysed by 1-acyl-sn-glycerol-3-phosphate acyltransferase epsilon (AGPAT5)
4. PA(i-12:0/i-22:0) + Cytidine triphosphate => CDP-DG(i-12:0/i-22:0) + Pyrophosphate; catalysed by Phosphatidate cytidylyltransferase 2 (CDS2); EC 2.7.7.41
5. CDP-DG(i-12:0/i-22:0) + Glycerol 3-phosphate => Cytidine monophosphate + PGP(i-12:0/i-22:0); catalysed by CDP-diacylglycerol--glycerol-3-phosphate 3-phosphatidyltransferase, mitochondrial (PGS1); EC 2.7.8.5
6. Water + PGP(i-12:0/i-22:0) => PG(i-12:0/i-22:0) + Phosphate; catalysed by Phosphatidylglycerophosphatase and protein-tyrosine phosphatase 1 (PTPMT1)
7. PG(i-12:0/i-22:0) + CDP-DG(i-19:0/i-22:0) => Cytidine monophosphate + CL(i-12:0/i-22:0/i-19:0/i-22:0); catalysed by Cardiolipin synthase (CRLS1)

Linked pathways:
Glycolysis via Dihydroxyacetone phosphate

Proteins:
Phosphatidate cytidylyltransferase 2 (CDS2, O95674); Cardiolipin synthase (CRLS1, Q9UJA2); CDP-diacylglycerol--glycerol-3-phosphate 3-phosphatidyltransferase, mitochondrial (PGS1, Q32NB8); Glycerol-3-phosphate acyltransferase 1, mitochondrial (GPAM, Q9HCL2); Glycerol-3-phosphate dehydrogenase [NAD(+)], cytoplasmic (GPD1, P21695); Phosphatidylglycerophosphatase and protein-tyrosine phosphatase 1 (PTPMT1, Q8WUK0); 1-acyl-sn-glycerol-3-phosphate acyltransferase epsilon (AGPAT5, Q9NUQ2)

Metabolites:
CDP-DG(i-12:0/i-22:0); CDP-DG(i-19:0/i-22:0); CL(i-12:0/i-22:0/i-19:0/i-22:0); Coenzyme A; Cytidine monophosphate; Cytidine triphosphate; Dihydroxyacetone phosphate; Glycerol 3-phosphate; Hydrogen Ion; Isodocosanoyl-CoA; Isododecanoyl-CoA; LPA(i-12:0/0:0); NAD; NADH; PA(i-12:0/i-22:0); PG(i-12:0/i-22:0); PGP(i-12:0/i-22:0); Phosphate; Pyrophosphate; Water

References:
PMID 16678169, PMID 21173190, PMID 22409430, PMID 18238778, PMID 16460752, PMID 24549054, PMID 7772607, PMID 14702039, PMID 17974005